Pathway: Fructose and mannose metabolism - Synechococcus sp. CC9902
KEGG pathway sye00051
Organism: Synechococcus sp. CC9902 (Prokaryotes > Bacteria > Cyanobacteriota > Synechococcus)
The steps and any description are KEGG's general ones. This genome's genes are matched to them by orthology.
Class: Metabolism > Carbohydrate metabolism

[GDP-L-Fuc biosynthesis, GDP-Man => GDP-L-Fuc (module M01016, complete in this genome)]
1) GDP-mannose => GDP-4-dehydro-6-deoxy-D-mannose. GDP-mannose <=> GDP-4-dehydro-6-deoxy-D-mannose + H2O (R00888, EC 4.2.1.47). Catalysed by GDPmannose 4,6-dehydratase: Syncc9902_0174.
2) GDP-4-dehydro-6-deoxy-D-mannose => GDP-L-fucose. GDP-L-fucose + NADP+ <=> GDP-4-dehydro-6-deoxy-D-mannose + NADPH + H+ (R05692, EC 1.1.1.271). Catalysed by GDP-L-fucose synthase: Syncc9902_0173.

[GDP-Man biosynthesis, Fru-6P => GDP-Man (module M01000, partly present)]
1) D-Fructose 6-phosphate <=> D-Mannose 6-phosphate. D-Mannose 6-phosphate <=> D-Fructose 6-phosphate (R00772, EC 5.3.1.8). Catalysed by mannose-6-phosphate isomerase: Syncc9902_1408; mannose-1-phosphate guanylyltransferase / mannose-6-phosphate isomerase: Syncc9902_0175.
2) D-Mannose 6-phosphate <=> D-Mannose 1-phosphate. Reaction R01818. No gene is listed for this step.
3) D-Mannose 1-phosphate => GDP-mannose. GTP + D-Mannose 1-phosphate <=> Diphosphate + GDP-mannose (R00885, EC 2.7.7.13). Catalysed by mannose-1-phosphate guanylyltransferase: Syncc9902_0289; mannose-1-phosphate guanylyltransferase / mannose-6-phosphate isomerase: Syncc9902_0175.

[Further reactions]
- D-Fructose => D-Fructose 6-phosphate. ATP + D-Fructose <=> ADP + D-Fructose 6-phosphate (R00760, EC 2.7.1.4). Catalysed by fructokinase: Syncc9902_0144.
- D-Fructose 1,6-bisphosphate => D-Fructose 6-phosphate. D-Fructose 1,6-bisphosphate + H2O <=> D-Fructose 6-phosphate + Orthophosphate (R00762, EC 3.1.3.11). Catalysed by fructose-1,6-bisphosphatase II / sedoheptulose-1,7-bisphosphatase: Syncc9902_1229.
- D-Fructose 1,6-bisphosphate <=> D-Glyceraldehyde 3-phosphate. D-Fructose 1,6-bisphosphate <=> Glycerone phosphate + D-Glyceraldehyde 3-phosphate (R01068, EC 4.1.2.13). Catalysed by fructose-bisphosphate aldolase, class I: Syncc9902_0796; fructose-bisphosphate aldolase, class II: Syncc9902_0797.
- D-Glyceraldehyde 3-phosphate <=> Glycerone phosphate (R01015, EC 5.3.1.1). Catalysed by triosephosphate isomerase (TIM): Syncc9902_0830.
- D-Fructose 1-phosphate <=> Glycerone phosphate + D-Glyceraldehyde (R02568, EC 4.1.2.13). Catalysed by fructose-bisphosphate aldolase, class I: Syncc9902_0796; fructose-bisphosphate aldolase, class II: Syncc9902_0797.
- 2-(alpha-D-Mannosyl)-3-phosphoglycerate => 2-O-(alpha-D-Mannosyl)-D-glycerate. 2-(alpha-D-Mannosyl)-3-phosphoglycerate + H2O <=> 2-O-(alpha-D-Mannosyl)-D-glycerate + Orthophosphate (R05790, EC 3.1.3.70). Catalysed by mannosyl-3-phosphoglycerate phosphatase: Syncc9902_2242.

[Modules complete in this genome]
- GDP-L-Fuc biosynthesis, GDP-Man => GDP-L-Fuc (M01016)
